One subsystem of bin44.mdl (vicru93/Community-scale-metabolic-modelling-in-AD), a genome-scale metabolic model of an organism or community that the file does not name: 7 reactions and 5 genes.
The model file names no subsystems; reactions are grouped by the subsystem or pathway that their identifiers have in BiGG, VMH, KEGG or MetaCyc, so a group may be only a fragment of its pathway.

- H2O + ATP + L-Aspartate + L-Glutamine -> PPi + AMP + L-Glutamate + 2 H+ + L-Asparagine in the cytosol. L-aspartate:L-glutamine amido-ligase (AMP-forming) (EC 6.3.5.4), encoded by (bin44.fa_assembly.RAST.CDS.442_mRNA and bin44.fa_assembly.RAST.CDS.442) or bin44.fa_assembly.RAST.CDS.626.
- 2-Oxoglutarate + L-Aspartate <-> L-Glutamate + Oxaloacetate in the cytosol. L-Aspartate:2-oxoglutarate aminotransferase (EC 2.6.1.1), encoded by bin44.fa_assembly.RAST.CDS.356_mRNA and bin44.fa_assembly.RAST.CDS.356.
- NADH + L-Glutamate + H+ -> 2 H2O + NAD + 1-Pyrroline-5-carboxylate in the cytosol. (S)-1-pyrroline-5-carboxylate:NAD+ oxidoreductase (EC 1.5.1.12), no gene assigned.
- L-Glutamine + D-fructose-6-phosphate -> D-Glucosamine phosphate + L-Glutamate in the cytosol. L-glutamine:D-fructose-6-phosphate isomerase (deaminating) (EC 2.6.1.16), no gene assigned.
- NADH + NH3 + Pyruvate + H+ -> H2O + NAD + L-Alanine in the cytosol. L-Alanine:NAD+ oxidoreductase (deaminating) (EC 1.4.1.1), no gene assigned.
- Citrulline + ATP + L-Aspartate -> PPi + AMP + 2 H+ + L-Argininosuccinate in the cytosol. L-Citrulline:L-aspartate ligase (AMP-forming) (EC 6.3.4.5), no gene assigned.
- L-Argininosuccinate -> L-Arginine + Fumarate in the cytosol. 2-(Nomega-L-arginino)succinate arginine-lyase (fumarate-forming) (EC 4.3.2.1), no gene assigned.

Subsystem: Alanine, aspartate and glutamate metabolism